Gut microbiome atlas model msp_0610: Streptomycin biosynthesis
Organism: Fusobacterium nucleatum subsp. animalis (metagenomic species pangenome msp_0610)
5 reactions.
The model file names no subsystems; reactions are grouped by the subsystem or pathway that their identifiers have in BiGG, VMH, KEGG or MetaCyc, so a group may be only a fragment of its pathway.

- ATP + D-Glucose => ADP + D-glucose-6-phosphate in the cytosol. ATP:D-glucose 6-phosphotransferase (EC 2.7.1.1, 2.7.1.2), no gene assigned.
- H2O + Inositol 3-phosphate => Phosphate + H+ + L-Inositol in the cytosol. 1D-myo-Inositol 3-phosphate phosphahydrolase (EC 3.1.3.25), no gene assigned.
- Glucose-1-phosphate + TTP <=> PPi + dTDPglucose in the cytosol. dTTP:alpha-D-glucose-1-phosphate thymidylyltransferase (EC 2.7.7.24, 2.7.7.33), no gene assigned.
- dTDPglucose => H2O + dTDP-4-oxo-6-deoxy-D-glucose in the cytosol. dTDPglucose 4,6-hydro-lyase (EC 4.2.1.46), no gene assigned.
- NADPH + H+ + dTDP-4-oxo-L-rhamnose => NADP + dTDP-rhamnose in the cytosol. dTDP-6-deoxy-L-mannose:NADP+ 4-oxidoreductase (EC 1.1.1.133), no gene assigned.